Arachidonic acid metabolism in Homo sapiens
Subsystem of blankName (saracardoso/Metabolic_Models), a genome-scale metabolic model of Homo sapiens. It holds 118 reactions and 107 genes.

reaction | equation | compartment | EC | gene rule | PMID
MAR00931 | arachidonate + H+ + NADPH + O2 -> 7-HETE + H2O + NADP+ | cytosol | 1.14.14.1 | CYP3A43 or CYP2D6 or CYP3A5 or CYP2C18 or CYP2E1 or CYP2J2 or CYP19A1 or CYP1B1 or CYP2C9 or CYP2C8 or CYP1A1 or CYP1A2 or CYP4B1 or CYP2U1 or CYP3A4 or CYP3A7 or CYP2C19 or CYP2S1 or CYP4F11 or CYP4Z1 or CYP4F12 or CYP4X1 or CYP4F8 or CYP2B6 or CYP2F1 or CYP2A13 or CYP2A7 or CYP2A6 or CYP3A7-CYP3A51P | -
MAR00932 | arachidonate + H+ + NADPH + O2 -> 8-HETE + H2O + NADP+ | cytosol | 1.14.14.1 | CYP3A43 or CYP2D6 or CYP3A5 or CYP2C18 or CYP2E1 or CYP2J2 or CYP19A1 or CYP1B1 or CYP2C9 or CYP2C8 or CYP1A1 or CYP1A2 or CYP4B1 or CYP2U1 or CYP3A4 or CYP3A7 or CYP2C19 or CYP2S1 or CYP4F11 or CYP4Z1 or CYP4F12 or CYP4X1 or CYP4F8 or CYP2B6 or CYP2F1 or CYP2A13 or CYP2A7 or CYP2A6 or CYP3A7-CYP3A51P | -
MAR00933 | arachidonate + H+ + NADPH + O2 -> 9-HETE + H2O + NADP+ | cytosol | 1.14.14.1 | CYP3A43 or CYP2D6 or CYP3A5 or CYP2C18 or CYP2E1 or CYP2J2 or CYP19A1 or CYP1B1 or CYP2C9 or CYP2C8 or CYP1A1 or CYP1A2 or CYP4B1 or CYP2U1 or CYP3A4 or CYP3A7 or CYP2C19 or CYP2S1 or CYP4F11 or CYP4Z1 or CYP4F12 or CYP4X1 or CYP4F8 or CYP2B6 or CYP2F1 or CYP2A13 or CYP2A7 or CYP2A6 or CYP3A7-CYP3A51P | -
MAR00934 | arachidonate + H+ + NADPH + O2 -> 10-HETE + H2O + NADP+ | cytosol | 1.14.14.1 | CYP3A43 or CYP2D6 or CYP3A5 or CYP2C18 or CYP2E1 or CYP2J2 or CYP19A1 or CYP1B1 or CYP2C9 or CYP2C8 or CYP1A1 or CYP1A2 or CYP4B1 or CYP2U1 or CYP3A4 or CYP3A7 or CYP2C19 or CYP2S1 or CYP4F11 or CYP4Z1 or CYP4F12 or CYP4X1 or CYP4F8 or CYP2B6 or CYP2F1 or CYP2A13 or CYP2A7 or CYP2A6 or CYP3A7-CYP3A51P | - Closed in the default model.
MAR00935 | arachidonate + H+ + NADPH + O2 -> 11-HETE + H2O + NADP+ | cytosol | 1.14.14.1 | CYP3A43 or CYP2D6 or CYP3A5 or CYP2C18 or CYP2E1 or CYP2J2 or CYP19A1 or CYP1B1 or CYP2C9 or CYP2C8 or CYP1A1 or CYP1A2 or CYP4B1 or CYP2U1 or CYP3A4 or CYP3A7 or CYP2C19 or CYP2S1 or CYP4F11 or CYP4Z1 or CYP4F12 or CYP4X1 or CYP4F8 or CYP2B6 or CYP2F1 or CYP2A13 or CYP2A7 or CYP2A6 or CYP3A7-CYP3A51P | -
MAR00936 | arachidonate + H+ + NADPH + O2 -> 13-HETE + H2O + NADP+ | cytosol | 1.14.14.1 | CYP3A43 or CYP2D6 or CYP3A5 or CYP2C18 or CYP2E1 or CYP2J2 or CYP19A1 or CYP1B1 or CYP2C9 or CYP2C8 or CYP1A1 or CYP1A2 or CYP4B1 or CYP2U1 or CYP3A4 or CYP3A7 or CYP2C19 or CYP2S1 or CYP4F11 or CYP4Z1 or CYP4F12 or CYP4X1 or CYP4F8 or CYP2B6 or CYP2F1 or CYP2A13 or CYP2A7 or CYP2A6 or CYP3A7-CYP3A51P | -
MAR00937 | arachidonate + H+ + NADPH + O2 -> 16(R)-HETE + H2O + NADP+ | cytosol | 1.14.14.1 | CYP3A43 or CYP2D6 or CYP3A5 or CYP2C18 or CYP2E1 or CYP2J2 or CYP19A1 or CYP1B1 or CYP2C9 or CYP2C8 or CYP1A1 or CYP1A2 or CYP4B1 or CYP2U1 or CYP3A4 or CYP3A7 or CYP2C19 or CYP2S1 or CYP4F11 or CYP4Z1 or CYP4F12 or CYP4X1 or CYP4F8 or CYP2B6 or CYP2F1 or CYP2A13 or CYP2A7 or CYP2A6 | -
MAR00938 | arachidonate + H+ + NADPH + O2 -> 17-HETE + H2O + NADP+ | cytosol | 1.14.14.1 | CYP3A43 or CYP2D6 or CYP3A5 or CYP2C18 or CYP2E1 or CYP2J2 or CYP19A1 or CYP1B1 or CYP2C9 or CYP2C8 or CYP1A1 or CYP1A2 or CYP4B1 or CYP2U1 or CYP3A4 or CYP3A7 or CYP2C19 or CYP2S1 or CYP4F11 or CYP4Z1 or CYP4F12 or CYP4X1 or CYP4F8 or CYP2B6 or CYP2F1 or CYP2A13 or CYP2A7 or CYP2A6 or CYP3A7-CYP3A51P | -
MAR00939 | arachidonate + H+ + NADPH + O2 -> 18-HETE + H2O + NADP+ | cytosol | 1.14.14.1 | CYP3A43 or CYP2D6 or CYP3A5 or CYP2C18 or CYP2E1 or CYP2J2 or CYP19A1 or CYP1B1 or CYP2C9 or CYP2C8 or CYP1A1 or CYP1A2 or CYP4B1 or CYP2U1 or CYP3A4 or CYP3A7 or CYP2C19 or CYP2S1 or CYP4F11 or CYP4Z1 or CYP4F12 or CYP4X1 or CYP4F8 or CYP2B6 or CYP2F1 or CYP2A13 or CYP2A7 or CYP2A6 or CYP3A7-CYP3A51P | -
MAR00940 | arachidonate + H+ + NADPH + O2 -> 19(S)-HETE + H2O + NADP+ | cytosol | 1.14.14.1 | CYP3A43 or CYP2D6 or CYP3A5 or CYP2C18 or CYP2E1 or CYP2J2 or CYP19A1 or CYP1B1 or CYP2C9 or CYP2C8 or CYP1A1 or CYP1A2 or CYP4B1 or CYP2U1 or CYP3A4 or CYP3A7 or CYP2C19 or CYP2S1 or CYP4F11 or CYP4Z1 or CYP4F12 or CYP4X1 or CYP4F8 or CYP2B6 or CYP2F1 or CYP2A13 or CYP2A7 or CYP2A6 | -
MAR00941 | arachidonate + H+ + NADPH + O2 -> 20-hydroxy-arachidonate + H2O + NADP+ | cytosol | 1.14.15.3 | CYP4A22 or CYP4A11 | - Closed in the default model.
MAR00942 | arachidonate + H+ + NADPH + O2 -> 5,6-EET + H2O + NADP+ | cytosol | 1.14.14.1 | CYP3A43 or CYP2D6 or CYP3A5 or CYP2C18 or CYP2E1 or CYP2J2 or CYP19A1 or CYP1B1 or CYP2C9 or CYP2C8 or CYP1A1 or CYP1A2 or CYP4B1 or CYP2U1 or CYP3A4 or CYP3A7 or CYP2C19 or CYP2S1 or CYP4F11 or CYP4Z1 or CYP4F12 or CYP4X1 or CYP4F8 or CYP2B6 or CYP2F1 or CYP2A13 or CYP2A7 or CYP2A6 | - Closed in the default model.
MAR00945 | 5,6-EET + H2O -> 5,6-DHET | cytosol | 3.3.2.9, 3.3.2.10 | EPHX2 or EPHX1 | -
MAR00943 | arachidonate + FADH2 + O2 -> 5,6-EET + FAD + H2O | cytosol | 1.14.14.1 | CYP3A43 or CYP2D6 or CYP3A5 or CYP2C18 or CYP2E1 or CYP2J2 or CYP19A1 or CYP1B1 or CYP2C9 or CYP2C8 or CYP1A1 or CYP1A2 or CYP4B1 or CYP2U1 or CYP3A4 or CYP3A7 or CYP2C19 or CYP2S1 or CYP4F11 or CYP4Z1 or CYP4F12 or CYP4X1 or CYP4F8 or CYP2B6 or CYP2F1 or CYP2A13 or CYP2A7 or CYP2A6 or CYP3A7-CYP3A51P | 8651708 Closed in the default model.
MAR00944 | arachidonate + FADH2 + O2 -> 5,6-EET + FAD + H2O | endoplasmic reticulum | 1.14.14.1 | CYP3A43 or CYP2D6 or CYP3A5 or CYP2C18 or CYP2E1 or CYP2J2 or CYP19A1 or CYP1B1 or CYP2C9 or CYP2C8 or CYP1A1 or CYP1A2 or CYP4B1 or CYP2U1 or CYP3A4 or CYP3A7 or CYP2C19 or CYP2S1 or CYP4F11 or CYP4Z1 or CYP4F12 or CYP4X1 or CYP4F8 or CYP2B6 or CYP2F1 or CYP2A13 or CYP2A7 or CYP2A6 or CYP3A7-CYP3A51P | 8651708
MAR00946 | arachidonate + H+ + NADPH + O2 -> 8,9-EET + H2O + NADP+ | cytosol | 1.14.14.1 | CYP3A43 or CYP2D6 or CYP3A5 or CYP2C18 or CYP2E1 or CYP2J2 or CYP19A1 or CYP1B1 or CYP2C9 or CYP2C8 or CYP1A1 or CYP1A2 or CYP4B1 or CYP2U1 or CYP3A4 or CYP3A7 or CYP2C19 or CYP2S1 or CYP4F11 or CYP4Z1 or CYP4F12 or CYP4X1 or CYP4F8 or CYP2B6 or CYP2F1 or CYP2A13 or CYP2A7 or CYP2A6 | - Closed in the default model.
MAR00949 | 8,9-EET + H2O -> 8,9-DHET | cytosol | 3.3.2.9, 3.3.2.10 | EPHX2 or EPHX1 | -
MAR00947 | arachidonate + FADH2 + O2 -> 8,9-EET + FAD + H2O | cytosol | 1.14.14.1 | CYP3A43 or CYP2D6 or CYP3A5 or CYP2C18 or CYP2E1 or CYP2J2 or CYP19A1 or CYP1B1 or CYP2C9 or CYP2C8 or CYP1A1 or CYP1A2 or CYP4B1 or CYP2U1 or CYP3A4 or CYP3A7 or CYP2C19 or CYP2S1 or CYP4F11 or CYP4Z1 or CYP4F12 or CYP4X1 or CYP4F8 or CYP2B6 or CYP2F1 or CYP2A13 or CYP2A7 or CYP2A6 or CYP3A7-CYP3A51P | 8651708 Closed in the default model.
MAR00948 | arachidonate + FADH2 + O2 -> 8,9-EET + FAD + H2O | endoplasmic reticulum | 1.14.14.1 | CYP3A43 or CYP2D6 or CYP3A5 or CYP2C18 or CYP2E1 or CYP2J2 or CYP19A1 or CYP1B1 or CYP2C9 or CYP2C8 or CYP1A1 or CYP1A2 or CYP4B1 or CYP2U1 or CYP3A4 or CYP3A7 or CYP2C19 or CYP2S1 or CYP4F11 or CYP4Z1 or CYP4F12 or CYP4X1 or CYP4F8 or CYP2B6 or CYP2F1 or CYP2A13 or CYP2A7 or CYP2A6 or CYP3A7-CYP3A51P | 8651708
MAR00950 | arachidonate + H+ + NADPH + O2 -> 11,12-EET + H2O + NADP+ | cytosol | 1.14.14.1 | CYP3A43 or CYP2D6 or CYP3A5 or CYP2C18 or CYP2E1 or CYP2J2 or CYP19A1 or CYP1B1 or CYP2C9 or CYP2C8 or CYP1A1 or CYP1A2 or CYP4B1 or CYP2U1 or CYP3A4 or CYP3A7 or CYP2C19 or CYP2S1 or CYP4F11 or CYP4Z1 or CYP4F12 or CYP4X1 or CYP4F8 or CYP2B6 or CYP2F1 or CYP2A13 or CYP2A7 or CYP2A6 | - Closed in the default model.
MAR00953 | 11,12-EET + H2O -> 11,12-DHET | cytosol | 3.3.2.9, 3.3.2.10 | EPHX2 or EPHX1 | -
MAR01065 | 11,12-EET + ATP + CoA + 2 H2O + NAD+ + O2 -> 9,10-epoxy-(6Z,12Z)-octadecadienoic acid + acetyl-CoA + AMP + H2O2 + NADH + PPi | cytosol | 1.1.1.35, 1.3.3.6, 2.3.1.154, 2.3.1.16, 3.1.2.2, 4.2.1.17, 5.1.99.4, 6.2.1.- | ACAA1 or HSD17B10 or HADHA or ACOX3 or ACOT7 or ACOT8 or ACOT2 or ECHS1 or SLC27A1 or HSD17B4 or BAAT or HADHB or HADH or SLC27A2 or SLC27A3 or AASDH or ACOX1 or ACSF2 or SLC27A4 or ACAA2 or ACSF3 or ACOT4 or ACOT1 or AMACR | -
MAR01066 | 9,10-epoxy-(6Z,12Z)-octadecadienoic acid + ATP + CoA + 2 H2O + NAD+ + O2 -> 7,8-epoxy-(4Z,10Z)-hexadecadienoic acid + acetyl-CoA + AMP + 2 H+ + H2O2 + NADH + PPi | cytosol | 1.1.1.35, 1.3.3.6, 2.3.1.154, 2.3.1.16, 3.1.2.2, 4.2.1.17, 5.1.99.4, 6.2.1.- | ACAA1 or HSD17B10 or HADHA or ACOX3 or ACOT7 or ACOT8 or ACOT2 or ECHS1 or SLC27A1 or HSD17B4 or BAAT or HADHB or HADH or SLC27A2 or SLC27A3 or AASDH or ACOX1 or ACSF2 or SLC27A4 or ACAA2 or ACSF3 or ACOT4 or ACOT1 or AMACR | -
MAR01067 | 7,8-epoxy-(4Z,10Z)-hexadecadienoic acid + ATP + CoA + 2 H2O + NAD+ + O2 -> 5,6-epoxy-(8Z)-tetradecenoic acid + acetyl-CoA + AMP + H2O2 + NADH + PPi | cytosol | 1.1.1.35, 1.3.3.6, 2.3.1.154, 2.3.1.16, 3.1.2.2, 4.2.1.17, 5.1.99.4, 6.2.1.- | ACAA1 or HSD17B10 or HADHA or ACOX3 or ACOT7 or ACOT8 or ACOT2 or ECHS1 or SLC27A1 or HSD17B4 or BAAT or HADHB or HADH or SLC27A2 or SLC27A3 or AASDH or ACOX1 or ACSF2 or SLC27A4 or ACAA2 or ACSF3 or ACOT4 or ACOT1 or AMACR | -
MAR00951 | arachidonate + FADH2 + O2 -> 11,12-EET + FAD + H2O | cytosol | 1.14.14.1 | CYP3A43 or CYP2D6 or CYP3A5 or CYP2C18 or CYP2E1 or CYP2J2 or CYP19A1 or CYP1B1 or CYP2C9 or CYP2C8 or CYP1A1 or CYP1A2 or CYP4B1 or CYP2U1 or CYP3A4 or CYP3A7 or CYP2C19 or CYP2S1 or CYP4F11 or CYP4Z1 or CYP4F12 or CYP4X1 or CYP4F8 or CYP2B6 or CYP2F1 or CYP2A13 or CYP2A7 or CYP2A6 or CYP3A7-CYP3A51P | 8651708 Closed in the default model.
MAR00954 | arachidonate + H+ + NADPH + O2 -> 14,15-EET + H2O + NADP+ | cytosol | 1.14.14.1 | CYP3A43 or CYP2D6 or CYP3A5 or CYP2C18 or CYP2E1 or CYP2J2 or CYP19A1 or CYP1B1 or CYP2C9 or CYP2C8 or CYP1A1 or CYP1A2 or CYP4B1 or CYP2U1 or CYP3A4 or CYP3A7 or CYP2C19 or CYP2S1 or CYP4F11 or CYP4Z1 or CYP4F12 or CYP4X1 or CYP4F8 or CYP2B6 or CYP2F1 or CYP2A13 or CYP2A7 or CYP2A6 | - Closed in the default model.
MAR00957 | 14,15-EET + H2O -> 14,15-DHET | cytosol | 3.3.2.9, 3.3.2.10 | EPHX2 or EPHX1 | -
MAR01068 | 14,15-EET + ATP + CoA + 2 H2O + NAD+ + O2 -> 12,13-epoxy-(6Z,9Z)-octadecadienoic acid + acetyl-CoA + AMP + H2O2 + NADH + PPi | cytosol | 1.1.1.35, 1.3.3.6, 2.3.1.154, 2.3.1.16, 3.1.2.2, 4.2.1.17, 5.1.99.4, 6.2.1.- | ACAA1 or HSD17B10 or HADHA or ACOX3 or ACOT7 or ACOT8 or ACOT2 or ECHS1 or SLC27A1 or HSD17B4 or BAAT or HADHB or HADH or SLC27A2 or SLC27A3 or AASDH or ACOX1 or ACSF2 or SLC27A4 or ACAA2 or ACSF3 or ACOT4 or ACOT1 or AMACR | -
MAR01069 | 12,13-epoxy-(6Z,9Z)-octadecadienoic acid + ATP + CoA + 2 H2O + NAD+ + O2 -> 10,11-epoxy-(4Z,7Z)-hexadecadienoic acid + acetyl-CoA + AMP + 2 H+ + H2O2 + NADH + PPi | cytosol | 1.1.1.35, 1.3.3.6, 2.3.1.154, 2.3.1.16, 3.1.2.2, 4.2.1.17, 5.1.99.4, 6.2.1.- | ACAA1 or HSD17B10 or HADHA or ACOX3 or ACOT7 or ACOT8 or ACOT2 or ECHS1 or SLC27A1 or HSD17B4 or BAAT or HADHB or HADH or SLC27A2 or SLC27A3 or AASDH or ACOX1 or ACSF2 or SLC27A4 or ACAA2 or ACSF3 or ACOT4 or ACOT1 or AMACR | -
MAR01070 | 10,11-epoxy-(4Z,7Z)-hexadecadienoic acid + ATP + CoA + H+ + 2 H2O + NAD+ + O2 -> 8,9-epoxy-(5Z)-tetradecenoic acid + acetyl-CoA + AMP + H2O2 + NADH + PPi | cytosol | 1.1.1.35, 1.3.3.6, 2.3.1.154, 2.3.1.16, 3.1.2.2, 4.2.1.17, 5.1.99.4, 6.2.1.- | ACAA1 or HSD17B10 or HADHA or ACOX3 or ACOT7 or ACOT8 or ACOT2 or ECHS1 or SLC27A1 or HSD17B4 or BAAT or HADHB or HADH or SLC27A2 or SLC27A3 or AASDH or ACOX1 or ACSF2 or SLC27A4 or ACAA2 or ACSF3 or ACOT4 or ACOT1 or AMACR | -
MAR00955 | arachidonate + FADH2 + O2 -> 14,15-EET + FAD + H2O | cytosol | 1.14.14.1 | CYP3A43 or CYP2D6 or CYP3A5 or CYP2C18 or CYP2E1 or CYP2J2 or CYP19A1 or CYP1B1 or CYP2C9 or CYP2C8 or CYP1A1 or CYP1A2 or CYP4B1 or CYP2U1 or CYP3A4 or CYP3A7 or CYP2C19 or CYP2S1 or CYP4F11 or CYP4Z1 or CYP4F12 or CYP4X1 or CYP4F8 or CYP2B6 or CYP2F1 or CYP2A13 or CYP2A7 or CYP2A6 or CYP3A7-CYP3A51P | 8651708 Closed in the default model.
MAR00956 | arachidonate + FADH2 + O2 -> 14,15-EET + FAD + H2O | endoplasmic reticulum | 1.14.14.1 | CYP3A43 or CYP2D6 or CYP3A5 or CYP2C18 or CYP2E1 or CYP2J2 or CYP19A1 or CYP1B1 or CYP2C9 or CYP2C8 or CYP1A1 or CYP1A2 or CYP4B1 or CYP2U1 or CYP3A4 or CYP3A7 or CYP2C19 or CYP2S1 or CYP4F11 or CYP4Z1 or CYP4F12 or CYP4X1 or CYP4F8 or CYP2B6 or CYP2F1 or CYP2A13 or CYP2A7 or CYP2A6 or CYP3A7-CYP3A51P | 8651708
MAR00958 | arachidonate + O2 -> 5(S)-HPETE | cytosol | 1.13.11.34 | ALOX5 | 3118366, 3164719, 3006030
MAR00959 | 5(S)-HPETE -> H2O + leukotriene A4 | cytosol | 1.13.11.34 | ALOX5 | 3164719, 3118366, 3006030
MAR00960 | 5(S)-HPETE + 2 GSH -> 5(S)-HETE + GSSG + H2O | cytosol | 1.11.1.9 | GPX7 or PRDX6 or GPX8 or GPX4 or GPX2 or GPX6 or GPX3 or GPX5 or GPX1 | - Closed in the default model.
MAR00961 | 5(S)-HETE + 2 H+ + O2 -> H2O + leukotriene B4 | cytosol | 1.13.11.31 | ALOX12 | 1326548, 7929234 Closed in the default model.
MAR03886: Carbonyl Reductase (NADPH) | leukotriene B4 + NADP+ <-> 5-oxo-12-HETE + H+ + NADPH | cytosol | 1.1.1.184 | CBR1 or CBR3 | 1326548, 7929234
MAR00979 | 5-oxo-12-HETE <-> 5-oxo-6-trans-LTB4 | cytosol | - | - | 1326548, 7929234
MAR00980 | 5,12-DiHETE + NADP+ <-> 5-oxo-12-HETE + H+ + NADPH | cytosol | 1.1.1.184 | DHRS4 or CBR1 or CBR3 | 7929234, 1326548
MAR03909: Leukotriene-B4 20-Monooxygenase | H+ + leukotriene B4 + NADPH + O2 -> 5,12,20-TriHETE + H2O + NADP+ | cytosol | 1.14.13.30 | - | 10224163, 2377602, 9837935 Closed in the default model.
MAR00969 | 5(S)-HETE + H+ + NADPH + O2 -> 20-hydroxy-5S-HETE + H2O + NADP+ | cytosol | 1.14.13.30 | CYP4F11 or CYP4F22 or CYP4F2 or CYP4F8 or CYP4F3 | 7929234, 1326548
MAR00971 | 5(S)-HETE + 2 H+ + O2 -> 5,15-DiHETE + H2O | cytosol | 1.13.11.34 | ALOX5 | 1326548, 7929234
MAR00973 | 5(S)-HETE + NADP+ <-> 5-oxo-ETE + H+ + NADPH | cytosol | 1.1.1.184 | DHRS4 or CBR1 or CBR3 | 1326548, 7929234
MAR00976 | 5-oxo-ETE + 2 H+ + O2 -> 5-oxo-12-HETE + H2O | cytosol | 1.13.11.31 | ALOX12 | 7929234, 1326548 Closed in the default model.
MAR03932: Arachidonate 12-Lipoxygenase | 2 5-oxo-ETE + O2 -> 2 5-oxo-12-HETE | cytosol | 1.13.11.31 | ALOX12 | 1326548, 7929234
MAR00963 | 5(S)-HPETE + 2 GSH -> 5(S)-HETE + GSSG + H2O | mitochondria | 1.11.1.9 | GPX7 or PRDX6 or GPX8 or GPX4 or GPX2 or GPX6 or GPX3 or GPX5 or GPX1 | -
MAR00964 | 5(S)-HETE + 2 H+ + O2 -> H2O + leukotriene B4 | mitochondria | 1.13.11.31 | ALOX12 | 1326548, 7929234 Closed in the default model.
MAR03887: Carbonyl Reductase (NADPH) | leukotriene B4 + NADP+ <-> H+ + NADPH + 5-oxo-12-HETE | mitochondria | 1.1.1.184 | DHRS4 | 1326548, 7929234
MAR03894: Carbonyl Reductase (NADPH) | 5(S)-HETE + NADP+ <-> H+ + NADPH + 5-oxo-ETE | mitochondria | 1.1.1.184 | DHRS4 | 1326548, 7929234
MAR03934: Arachidonate 12-Lipoxygenase | O2 + 2 5-oxo-ETE -> 2 5-oxo-12-HETE | mitochondria | 1.13.11.31 | - | 1326548, 7929234
MAR00967 | 5(S)-HETE + 2 H+ + O2 -> H2O + leukotriene B4 | endoplasmic reticulum | 1.13.11.31 | ALOX12 | 1326548, 7929234 Closed in the default model.
MAR00981 | 5,12-DiHETE + H+ + NADPH + O2 -> 5,12,20-TriHETE + H2O + NADP+ | cytosol | 1.14.13.30 | CYP4F11 or CYP4F22 or CYP4F2 or CYP4F8 or CYP4F3 | 9837935, 2377602, 10224163
MAR00983 | arachidonate + O2 -> 15(S)-HPETE | cytosol | 1.13.11.33 | ALOX15 or ALOX15B | - Closed in the default model.
MAR00991 | 15(S)-HPETE <-> 15H-11,12-EETA | cytosol | 1.14.14.1 | CYP3A43 or CYP2D6 or CYP3A5 or CYP2C18 or CYP2E1 or CYP2J2 or CYP19A1 or CYP1B1 or CYP2C9 or CYP2C8 or CYP1A1 or CYP1A2 or CYP4B1 or CYP2U1 or CYP3A4 or CYP3A7 or CYP2C19 or CYP2S1 or CYP4F11 or CYP4Z1 or CYP4F12 or CYP4X1 or CYP4F8 or CYP2B6 or CYP2F1 or CYP2A13 or CYP2A7 or CYP2A6 | -
MAR00992 | 11,12,15-THETA <-> 15H-11,12-EETA + H2O | cytosol | 1.14.14.1 | CYP3A43 or CYP2D6 or CYP3A5 or CYP2C18 or CYP2E1 or CYP2J2 or CYP19A1 or CYP1B1 or CYP2C9 or CYP2C8 or CYP1A1 or CYP1A2 or CYP4B1 or CYP2U1 or CYP3A4 or CYP3A7 or CYP2C19 or CYP2S1 or CYP4F11 or CYP4Z1 or CYP4F12 or CYP4X1 or CYP4F8 or CYP2B6 or CYP2F1 or CYP2A13 or CYP2A7 or CYP2A6 | -
MAR00993 | 11h-14,15-EETA <-> 15(S)-HPETE | cytosol | 1.14.14.1 | CYP3A43 or CYP2D6 or CYP3A5 or CYP2C18 or CYP2E1 or CYP2J2 or CYP19A1 or CYP1B1 or CYP2C9 or CYP2C8 or CYP1A1 or CYP1A2 or CYP4B1 or CYP2U1 or CYP3A4 or CYP3A7 or CYP2C19 or CYP2S1 or CYP4F11 or CYP4Z1 or CYP4F12 or CYP4X1 or CYP4F8 or CYP2B6 or CYP2F1 or CYP2A13 or CYP2A7 or CYP2A6 | -
MAR01015 | 15(S)-HPETE + O2 -> 5,6-epoxytetraene + H2O2 | cytosol | 1.13.11.34 | ALOX5 | 9870464, 11323741
MAR01020 | 5,6-epoxytetraene + H2O <-> lipoxin B4 | cytosol | 3.3.2.9, 3.3.2.10 | EPHX2 or EPHX1 | 11323741, 9870464
MAR01025 | 5,6-epoxytetraene + H2O <-> lipoxin A4 | cytosol | 3.3.2.9, 3.3.2.10 | EPHX2 or EPHX1 | 9870464, 11323741
MAR00985 | arachidonate + O2 -> 15(S)-HPETE | nucleus | 1.13.11.33 | ALOX15 or ALOX15B | -
MAR01011 | 14,15-DiHETE <-> 15(S)-HPETE | nucleus | 1.13.11.31 | ALOX12 | 10224163
MAR01016 | 15(S)-HPETE + O2 -> 5,6-epoxytetraene + H2O2 | nucleus | 1.13.11.34 | ALOX5 | 9870464, 11323741
MAR01021 | 5,6-epoxytetraene + H2O <-> lipoxin B4 | nucleus | 3.3.2.9, 3.3.2.10 | EPHX2 or EPHX1 | 11323741, 9870464
MAR01026 | 5,6-epoxytetraene + H2O <-> lipoxin A4 | nucleus | 3.3.2.9, 3.3.2.10 | EPHX2 or EPHX1 | 9870464, 11323741
MAR00986 | arachidonate + O2 -> 15(S)-HPETE | endoplasmic reticulum | 1.13.11.33 | ALOX15 or ALOX15B | -
MAR01017 | 15(S)-HPETE + O2 -> 5,6-epoxytetraene + H2O2 | endoplasmic reticulum | 1.13.11.34 | ALOX5 | 9870464, 11323741
MAR01022 | 5,6-epoxytetraene + H2O <-> lipoxin B4 | endoplasmic reticulum | 3.3.2.9, 3.3.2.10 | EPHX2 or EPHX1 | 11323741, 9870464
MAR01027 | 5,6-epoxytetraene + H2O <-> lipoxin A4 | endoplasmic reticulum | 3.3.2.9, 3.3.2.10 | EPHX2 or EPHX1 | 9870464, 11323741
MAR00994 | 11,14,15-THETA <-> 11h-14,15-EETA + H2O | cytosol | 1.14.14.1 | CYP3A43 or CYP2D6 or CYP3A5 or CYP2C18 or CYP2E1 or CYP2J2 or CYP19A1 or CYP1B1 or CYP2C9 or CYP2C8 or CYP1A1 or CYP1A2 or CYP4B1 or CYP2U1 or CYP3A4 or CYP3A7 or CYP2C19 or CYP2S1 or CYP4F11 or CYP4Z1 or CYP4F12 or CYP4X1 or CYP4F8 or CYP2B6 or CYP2F1 or CYP2A13 or CYP2A7 or CYP2A6 | -
MAR00995 | arachidonate + H+ + NADPH + O2 -> 15(R)-HETE + H2O + NADP+ | cytosol | 1.14.99.1 | PTGS2 or PTGS1 | -
MAR00998 | 15(R)-HETE + O2 -> (5S,6S)-epoxy-(15R)-hydroxy-ETE + H2O | cytosol | 1.13.11.34 | ALOX5 | 11323741, 11323741, 9870464
MAR01002 | (5S,6S)-epoxy-(15R)-hydroxy-ETE + H2O <-> 15-epi-lipoxin A4 | cytosol | 3.3.2.9, 3.3.2.10 | EPHX2 or EPHX1 | 11323741, 9870464, 11323741
MAR01006 | (5S,6S)-epoxy-(15R)-hydroxy-ETE + H2O <-> 15-epi-lipoxin B4 | cytosol | 3.3.2.9, 3.3.2.10 | EPHX2 or EPHX1 | 11323741, 11323741, 9870464
MAR00997 | arachidonate + H+ + NADPH + O2 -> 15(R)-HETE + H2O + NADP+ | endoplasmic reticulum | 1.14.99.1 | PTGS2 or PTGS1 | -
MAR01000 | 15(R)-HETE + O2 -> (5S,6S)-epoxy-(15R)-hydroxy-ETE + H2O | endoplasmic reticulum | 1.13.11.34 | ALOX5 | 11323741, 11323741, 9870464
MAR01004 | (5S,6S)-epoxy-(15R)-hydroxy-ETE + H2O <-> 15-epi-lipoxin A4 | endoplasmic reticulum | 3.3.2.9, 3.3.2.10 | EPHX2 or EPHX1 | 11323741, 9870464, 11323741
MAR01008 | (5S,6S)-epoxy-(15R)-hydroxy-ETE + H2O <-> 15-epi-lipoxin B4 | endoplasmic reticulum | 3.3.2.9, 3.3.2.10 | EPHX2 or EPHX1 | 11323741, 11323741, 9870464
MAR01010 | 14,15-DiHETE -> 15(S)-HPETE | cytosol | 1.13.11.31 | ALOX12 | 10224163 Closed in the default model.
MAR01013 | 14,15-DiHETE + 2 H+ + O2 -> H2O + lipoxin B4 | cytosol | 1.13.11.34 | ALOX5 | 9870464, 11323741
MAR01014 | 14,15-DiHETE + 2 H+ + O2 -> H2O + lipoxin B4 | nucleus | 1.13.11.34 | ALOX5 | 9870464, 11323741
MAR01029 | arachidonate + O2 -> 12(S)-HPETE | cytosol | 1.13.11.31 | ALOX12 | - Closed in the default model.
MAR01037 | 12(S)-HPETE + 2 GSH -> 12(S)-HETE + GSSG + H2O | cytosol | 1.13.11.31 | ALOX12 | -
MAR01040 | 12(S)-HETE + NADP+ -> 12-oxoETE + H+ + NADPH | cytosol | - | - | -
MAR01071 | 12(S)-HETE + H+ + NADPH + O2 -> 12,20-diHETE + H2O + NADP+ | cytosol | 1.14.13.30 | CYP4F11 or CYP4F22 or CYP4F2 or CYP4F8 or CYP4F3 | 3040745
MAR01073 | 12(S)-HETE + 2 H+ + O2 -> 11,12-dihydroxy-(5E,7E,9E,14Z)-eicosatetraenoate + H2O | cytosol | 1.13.11.31 | ALOX12 | -
MAR01074 | 12(S)-HETE + H+ + NADH <-> 12-hetre + NAD+ | cytosol | 1.3.1.- | PTGR1 or HSD17B12 or TECRL | -
MAR01075 | 12(S)-HETE + 2 H+ + O2 -> H2O + leukotriene B4 | cytosol | 1.13.11.34 | ALOX5 | 9837935, 2377602, 10224163
MAR01041 | 12(S)-HPETE <-> hepoxilin B3 | cytosol | 5.4.4.- | - | -
MAR01042 | H2O + hepoxilin B3 <-> trioxilin B3 | cytosol | - | - | -
MAR01043 | 12(S)-HPETE <-> hepoxilin A3 | cytosol | 1.11.1.9 | GPX7 or PRDX6 or GPX8 or GPX4 or GPX2 or GPX6 or GPX3 or GPX5 or GPX1 | 9837935, 3942774, 2377602, 10224163
MAR01050 | GSH + hepoxilin A3 <-> hepoxilin A3-c | cytosol | 2.5.1.18 | MGST1 or GSTO2 or GSTP1 or MGST2 or GSTT2 or GSTZ1 or GSTT2B or GSTM1 or GSTM5 or GSTM3 or MGST3 or PTGES or GSTO1 or HPGDS or GSTM4 or GSTA4 or GSTA3 or GSTA5 or GSTK1 or GSTM2 or GSTA1 or GSTA2 | 9755286
MAR01055 | H2O + hepoxilin A3 <-> trioxilin A3 | cytosol | 3.3.2.9, 3.3.2.10 | EPHX2 or EPHX1 | 3942774
MAR01059 | H+ + hepoxilin A3 + NADPH + O2 -> 20-OH-hepoxilin A3 + H2O + NADP+ | cytosol | 1.14.13.30 | CYP4F11 or CYP4F22 or CYP4F2 or CYP4F8 or CYP4F3 | 9837935, 2377602, 10224163
MAR01030 | arachidonate + O2 -> 12(S)-HPETE | extracellular | 1.13.11.31 | ALOX12 | - Closed in the default model.
MAR01045 | 12(S)-HPETE <-> hepoxilin A3 | extracellular | 1.11.1.9 | GPX7 or PRDX6 or GPX8 or GPX4 or GPX2 or GPX6 or GPX3 or GPX5 or GPX1 | 9837935, 3942774, 2377602, 10224163
MAR01033 | arachidonate + O2 -> 12(S)-HPETE | endoplasmic reticulum | 1.13.11.31 | ALOX12 | -
MAR01039 | 12(S)-HPETE + 2 GSH -> 12(S)-HETE + GSSG + H2O | endoplasmic reticulum | 1.13.11.31 | ALOX12 | -
MAR01072 | 12(S)-HETE + H+ + NADPH + O2 -> 12,20-diHETE + H2O + NADP+ | endoplasmic reticulum | 1.14.13.30 | CYP4F11 or CYP4F22 or CYP4F2 or CYP4F8 or CYP4F3 | 3040745
MAR01077 | 12(S)-HETE + 2 H+ + O2 -> H2O + leukotriene B4 | endoplasmic reticulum | 1.13.11.34 | ALOX5 | 9837935, 2377602, 10224163
MAR01049 | 12(S)-HPETE <-> hepoxilin A3 | endoplasmic reticulum | 1.11.1.9 | GPX7 or PRDX6 or GPX8 or GPX4 or GPX2 or GPX6 or GPX3 or GPX5 or GPX1 | 9837935, 3942774, 2377602, 10224163
MAR01057 | H2O + hepoxilin A3 <-> trioxilin A3 | endoplasmic reticulum | 3.3.2.9, 3.3.2.10 | EPHX2 or EPHX1 | 3942774
MAR01061 | H+ + hepoxilin A3 + NADPH + O2 -> 20-OH-hepoxilin A3 + H2O + NADP+ | endoplasmic reticulum | 1.14.13.30 | CYP4F11 or CYP4F22 or CYP4F2 or CYP4F8 or CYP4F3 | 9837935, 2377602, 10224163
MAR01062 | arachidonate + O2 -> 8(S)-HPETE | cytosol | 1.13.11.31 | ALOX12 | -
MAR01063 | 8(S)-HPETE + 2 GSH -> 8(S)-HETE + GSSG + H2O | cytosol | 1.13.11.31 | ALOX12 | -
MAR01064 | arachidonate + O2 -> (11R)-HPETE | cytosol | 1.13.11.31 | ALOX12 | -
MAR03015 | arachidonyl-CoA + H2O -> arachidonate + CoA + H+ | peroxisome | 3.1.2.2, 3.1.2.22 | ACOT7 or ACOT2 or PPT1 or BAAT or ACOT4 or ACOT1 or ACOT6 or PPT2 or EGFL8 | 10092594, 6151837 Closed in the default model.
MAR00987 | arachidonate + O2 -> 15(S)-HPETE | peroxisome | 1.13.11.33 | ALOX15 or ALOX15B | -
MAR01018 | 15(S)-HPETE + O2 -> 5,6-epoxytetraene + H2O2 | peroxisome | 1.13.11.34 | ALOX5 | 9870464, 11323741
MAR01023 | 5,6-epoxytetraene + H2O <-> lipoxin B4 | peroxisome | 3.3.2.9, 3.3.2.10 | EPHX2 or EPHX1 | 11323741, 9870464
MAR01028 | 5,6-epoxytetraene + H2O <-> lipoxin A4 | peroxisome | 3.3.2.9, 3.3.2.10 | EPHX2 or EPHX1 | 9870464, 11323741
MAR00996 | arachidonate + H+ + NADPH + O2 -> 15(R)-HETE + H2O + NADP+ | peroxisome | 1.14.99.1 | PTGS2 or PTGS1 | -
MAR00999 | 15(R)-HETE + O2 -> (5S,6S)-epoxy-(15R)-hydroxy-ETE + H2O | peroxisome | 1.13.11.34 | ALOX5 | 11323741, 11323741, 9870464
MAR01003 | (5S,6S)-epoxy-(15R)-hydroxy-ETE + H2O <-> 15-epi-lipoxin A4 | peroxisome | 3.3.2.9, 3.3.2.10 | EPHX2 or EPHX1 | 11323741, 9870464, 11323741
MAR01007 | (5S,6S)-epoxy-(15R)-hydroxy-ETE + H2O <-> 15-epi-lipoxin B4 | peroxisome | 3.3.2.9, 3.3.2.10 | EPHX2 or EPHX1 | 11323741, 11323741, 9870464
MAR01034 | arachidonate + O2 -> 12(S)-HPETE | peroxisome | 1.13.11.31 | ALOX12 | -
MAR01048 | 12(S)-HPETE <-> hepoxilin A3 | peroxisome | 1.11.1.9 | GPX7 or PRDX6 or GPX8 or GPX4 or GPX2 or GPX6 or GPX3 or GPX5 or GPX1 | 9837935, 3942774, 2377602, 10224163
MAR01054 | GSH + hepoxilin A3 <-> hepoxilin A3-c | peroxisome | 2.5.1.18 | MGST1 or GSTO2 or GSTP1 or MGST2 or GSTT2 or GSTZ1 or GSTT2B or GSTM1 or GSTM5 or GSTM3 or MGST3 or PTGES or GSTO1 or HPGDS or GSTM4 or GSTA4 or GSTA3 or GSTA5 or GSTK1 or GSTM2 or GSTA1 or GSTA2 | 9755286
MAR01058 | H2O + hepoxilin A3 <-> trioxilin A3 | peroxisome | 3.3.2.9, 3.3.2.10 | EPHX2 or EPHX1 | 3942774